AGORA2 Clostridium botulinum CB11 1 1: Alanine and aspartate metabolism
Organism: Clostridium botulinum CB11 1 1
11 reactions and 17 genes.

reaction | equation | compartment | EC | gene rule | PMID
AGTi: Alanine glyoxylate aminotransferase (irreversible) | L-alanine + glyoxylate → Glycine + Pyruvate | cytosol | 2.6.1.44 | H350_RS0107280 and unknown gene | -
ALAR: Alanine Racemase | L-alanine ⇌ D-alanine | cytosol | 5.1.1.1 | 1289590.3.1089.peg | -
ALAALA: D-alanine--D-alanine ligase (EC 6.3.2.4) | 2 D-alanine + ATP → ADP + D-Alanyl-D-alanine + H+ + phosphate | cytosol | 6.3.2.4 | - | -
NACASPAH: N-Acetyl-L-Aspartate Amidohydrolase | N-acetyl-L-aspartate(2-) + H2O → Acetate + L-aspartate | cytosol | 3.5.1.15 | H350_RS0107895 | -
ARGSS: Argininosuccinate Synthase | L-aspartate + ATP + L-citrulline → AMP + N(omega)-(L-Arginino)succinate + H+ + Diphosphate | cytosol | 6.3.4.5 | 1289590.3.3239_23.peg | -
ARGSL: Argininosuccinate Lyase | N(omega)-(L-Arginino)succinate ⇌ L-arginine + Fumarate | cytosol | 4.3.2.1 | 1289590.3.2297_25.peg or 1289590.3.3240_26.peg | -
ASNS1: Asparagine Synthase (Glutamine-Hydrolysing) | L-aspartate + ATP + L-glutamine + H2O → AMP + L-asparagine + L-glutamate + H+ + Diphosphate | cytosol | 6.3.5.4 | 1289590.3.1836_11.peg or 1289590.3.215_11.peg or 1289590.3.674_11.peg | -
r0127: L-Asparagine Amidohydrolase / Cyanoamino Acid Metabolism / Nitrogen Metabolism Ec:3.5.1.1 Ec:3.5.1.38 | L-asparagine + H2O → L-aspartate + Ammonium | cytosol | 3.5.1.38 | 1289590.3.2152_15.peg | -
ASNS2: asparagine synthetase | L-aspartate + ATP + Ammonium → AMP + L-asparagine + H+ + Diphosphate | cytosol | 6.3.1.1 | 1289590.3.2953.peg | -
ASPNH4Li: L Aspartate ammonia ligase ADP forming, irreversible | L-aspartate + ATP + Ammonium → ADP + L-asparagine + H+ + phosphate | cytosol | - | WP_017825417.1 | -
ASPTA: Aspartate Transaminase | 2-Oxoglutarate + L-aspartate ⇌ L-glutamate + Oxaloacetate | cytosol | 2.6.1.1 | 1289590.3.101.peg or 1289590.3.1088.peg or 1289590.3.2000.peg or 1289590.3.3028.peg or 1289590.3.801.peg | -

Genes: H350_RS0107280, 1289590.3.1089.peg, 1289590.3.2297_25.peg, 1289590.3.3240_26.peg, 1289590.3.3239_23.peg, 1289590.3.1836_11.peg, 1289590.3.215_11.peg, 1289590.3.674_11.peg, 1289590.3.2953.peg, WP_017825417.1, 1289590.3.101.peg, 1289590.3.1088.peg, 1289590.3.2000.peg, 1289590.3.3028.peg, 1289590.3.801.peg, H350_RS0107895, 1289590.3.2152_15.peg